ecModel (SysBioChalmers/EnzymeConstrained_humanModels): Ascorbate and aldarate metabolism
Organism: Homo sapiens
11 reactions and 8 genes.

reaction | equation | compartment | EC | gene rule | PMID
HMR_6396 | dehydroascorbic acid + NADPH → ascorbate + NADP+ | cytosol | - | GLRX2 or GLRX | -
(arm) | D-glucurono-6,3-lactone + 2 H2O + NAD+ → pmet_HMR_8349 | cytosol | - | ALDH3A2 or ALDH2 or ALDH1B1 or ALDH9A1 or ALDH7A1 | -
(No1) | 7.9365e-05 prot_P51648 [extracellular] + pmet_HMR_8349 [cytosol] → D-glucarate [cytosol] + 3 H+ [cytosol] + NADH [cytosol] | several | - | ALDH3A2 | -
(No2) | 7.9365e-05 prot_P05091 [extracellular] + pmet_HMR_8349 [cytosol] → D-glucarate [cytosol] + 3 H+ [cytosol] + NADH [cytosol] | several | - | ALDH2 | -
(No3) | 7.9365e-05 prot_P30837 [extracellular] + pmet_HMR_8349 [cytosol] → D-glucarate [cytosol] + 3 H+ [cytosol] + NADH [cytosol] | several | - | ALDH1B1 | -
(No4) | 7.9365e-05 prot_P49189 [extracellular] + pmet_HMR_8349 [cytosol] → D-glucarate [cytosol] + 3 H+ [cytosol] + NADH [cytosol] | several | - | ALDH9A1 | -
(No5) | 7.9365e-05 prot_P49419 [extracellular] + pmet_HMR_8349 [cytosol] → D-glucarate [cytosol] + 3 H+ [cytosol] + NADH [cytosol] | several | - | ALDH7A1 | -
HMR_8345 | D-glucurono-6,3-lactone + H2O → glucuronate + H+ | endoplasmic reticulum | - | - | -
(reversible) | glucuronate + H+ → D-glucurono-6,3-lactone + H2O | endoplasmic reticulum | - | - | -
(No1) | H2O [endoplasmic reticulum] + L-gulono-1,4-lactone [endoplasmic reticulum] + 7.1459e-08 prot_Q15493 [extracellular] → H+ [endoplasmic reticulum] + L-gulonate [endoplasmic reticulum] | several | - | RGN | -
(reversible) (No1) | H+ [endoplasmic reticulum] + L-gulonate [endoplasmic reticulum] + 7.1459e-08 prot_Q15493 [extracellular] → H2O [endoplasmic reticulum] + L-gulono-1,4-lactone [endoplasmic reticulum] | several | - | RGN | -